Organism: Mus musculus
Category: Metabolic

## Summary
A triglyceride (TG, triacylglycerol, TAG, or triacylglyceride) is an ester derived from glycerol and three fatty acids. Triglycerides are the main constituents of body fat in humans and other animals, as well as vegetable fat. They are also present in the blood to enable the bidirectional transference of adipose fat and blood glucose from the liver, and are a major component of human skin oils (Wikipedia). De novo biosynthesis of triglycerides is also known as the phosphatidic acid pathway, and it is mainly associated with the liver and adipose tissue. All membrane-localized enzymes are coloured dark green in the image. First, dihydroxyacetone phosphate (or glycerone phosphate) from glycolysis is used by the cytosolic enzyme glycerol-3-phosphate dehydrogenase [NAD(+)] to synthesize sn-glycerol 3-phosphate. Second, the mitochondrial outer membrane enzyme glycerol-3-phosphate acyltransferase esterifies an acyl-group to the sn-1 position of sn-glycerol 3-phosphate to form 1-acyl-sn-glycerol 3-phosphate (lysophosphatidic acid or LPA). The next three steps are localized to the endoplasmic reticulum membrane. The enzyme 1-acyl-sn-glycerol-3-phosphate acyltransferase converts LPA into phosphatidic acid (1,2-diacyl-sn-glycerol 3-phosphate) by esterifying an acyl-group to the sn-2 position of the glycerol backbone. Next, magnesium-dependent phosphatidate phosphatase catalyzes the conversion of phosphatidic acid into diacylglycerol. Last, the enzyme diacylglycerol O-acyltransferase synthesizes triacylglycerol from diacylglycerol and a fatty acyl-CoA.

## Proteins
Diacylglycerol O-acyltransferase 1 (Dgat1, Q9Z2A7); Glycerol-3-phosphate acyltransferase 1, mitochondrial (Gpam, Q61586); Phosphatidate phosphatase LPIN1 (Lpin1, Q91ZP3); 1-acyl-sn-glycerol-3-phosphate acyltransferase beta (Agpat2, Q8K3K7); Glycerol-3-phosphate dehydrogenase [NAD(+)], cytoplasmic (Gpd1, P13707)

## Metabolites
Coenzyme A; DG(10:0/13:0/0:0); Decanoyl-CoA; Dihydroxyacetone phosphate; Glycerol 3-phosphate; Hydrogen Ion; Isodocosanoyl-CoA; LPA(10:0/0:0); NAD; NADH; PA(10:0/13:0); Phosphate; TG(10:0/13:0/i-22:0); Tridecanoyl-CoA; Water

## Reactions and transport
1. NADH + Dihydroxyacetone phosphate + Hydrogen Ion => NAD + Glycerol 3-phosphate; catalysed by Glycerol-3-phosphate dehydrogenase [NAD(+)], cytoplasmic (Gpd1)
2. Decanoyl-CoA + Glycerol 3-phosphate => Coenzyme A + LPA(10:0/0:0); catalysed by Glycerol-3-phosphate acyltransferase 1, mitochondrial (Gpam)
3. Transport: LPA(10:0/0:0) [Mitochondrial Outer Membrane] => LPA(10:0/0:0) [Endoplasmic Reticulum Membrane]
4. Tridecanoyl-CoA + LPA(10:0/0:0) => Coenzyme A + PA(10:0/13:0); catalysed by 1-acyl-sn-glycerol-3-phosphate acyltransferase beta (Agpat2)
5. Water + PA(10:0/13:0) => DG(10:0/13:0/0:0) + Phosphate; catalysed by Phosphatidate phosphatase LPIN1 (Lpin1)
6. DG(10:0/13:0/0:0) + Isodocosanoyl-CoA => Coenzyme A + TG(10:0/13:0/i-22:0); catalysed by Diacylglycerol O-acyltransferase 1 (Dgat1)

## Linked pathways
Glycolysis via Dihydroxyacetone phosphate

Pathway: De Novo Triacylglycerol Biosynthesis TG(10:0/13:0/i-22:0) (SMP0101289, PW102329)